Carbon fixation pathways in prokaryotes in Sideroxydans lithotrophicus (strain ES-1)
Subsystem of Path2Models BMID000000140387, a genome-scale metabolic model of Sideroxydans lithotrophicus (strain ES-1). It holds 25 reactions and 44 genes.
The model assigns no subsystems; reactions are grouped by the KEGG pathway of their KEGG reaction, so a group may be only a fragment of its pathway. Arrows are two-way because the pipeline did not curate directions.

- ADP + phosphate + succinyl-CoA(5-) ⇌ CoA + succinate(2-) + ATP in the intracellular. Succinate:CoA ligase (ADP-forming) (EC 6.2.1.4, 6.2.1.5), encoded by Slit_0526 or Slit_0527.
- H(+) + succinate(2-) + FAD ⇌ H(+) + FADH2 + fumarate(2-) in the intracellular. Succinate:(acceptor) oxidoreductase (EC 1.3.5.1, 1.3.99.1), encoded by Slit_1838 or Slit_1839 or Slit_1840 or Slit_1841.
- H2O + fumarate(2-) ⇌ (S)-malate in the intracellular. (S)-malate hydro-lyase (fumarate-forming) (EC 4.2.1.2), encoded by Slit_1263 or MetaCyc_GH9F_1282_MONOMER.
- H(+) + NADH(2-) + oxaloacetate ⇌ NAD(+) + (S)-malate in the intracellular. (S)-malate:NAD+ oxidoreductase (EC 1.1.1.299, 1.1.1.37, 1.1.1.38), encoded by Slit_1842 or MetaCyc_GH9F_455_MONOMER.
- succinyl-CoA(5-) + (S)-malate ⇌ (S)-malyl-CoA + succinate(2-) in the intracellular. succinyl-CoA:malate CoA-transferase (EC 2.8.3.-), encoded by Slit_0526 or Slit_0527.
- H(+) + NADH(2-) + acetoacetyl-CoA(4-) ⇌ (S)-3-hydroxybutanoyl-CoA(4-) + NAD(+) in the intracellular. (S)-3-Hydroxybutanoyl-CoA:NAD+ oxidoreductase (EC 1.1.1.157, 1.1.1.211, 1.1.1.35), encoded by Slit_1856.
- H2O + crotonoyl-CoA(4-) ⇌ (S)-3-hydroxybutanoyl-CoA(4-) in the intracellular. (S)-3-Hydroxybutanoyl-CoA hydro-lyase (EC 4.2.1.-, 4.2.1.116, 4.2.1.17, 4.2.1.55), encoded by MetaCyc_GH9F_1308_MONOMER.
- H(+) + NADH(2-) + (6R)-5,10-methylenetetrahydrofolate ⇌ 5-methyltetrahydrofolate(2-) + NAD(+) in the intracellular. 5-methyltetrahydrofolate:NAD+ oxidoreductase (EC 1.5.1.20), encoded by Slit_0174 or MetaCyc_GH9F_175_MONOMER.
- H2O + cis-aconitate(3-) ⇌ isocitrate(3-) in the intracellular. isocitrate hydro-lyase (cis-aconitate-forming) (EC 4.2.1.3), encoded by Slit_1305.
- CO(2) + 2-oxoglutarate + NADPH ⇌ NADP(+) + isocitrate(3-) in the intracellular. Isocitrate:NADP+ oxidoreductase (decarboxylating) (EC 1.1.1.42), encoded by Slit_0968.
- H(+) + 3-oxopropanoate + NADPH ⇌ NADP(+) + 3-hydroxypropanoate in the intracellular. 3-hydroxypropionate:NADP+ oxidoreductase (EC 1.1.1.-, 1.1.1.298), encoded by Slit_1251.
- (6R)-5,10-methylenetetrahydrofolate + NADP(+) ⇌ (6R)-5,10-methenyltetrahydrofolate + NADPH in the intracellular. 5,10-methylenetetrahydrofolate:NADP+ oxidoreductase (EC 1.5.1.5), encoded by Slit_1345 or MetaCyc_GH9F_1365_MONOMER.
- H2O + (6R)-5,10-methenyltetrahydrofolate ⇌ H(+) + 10-formyltetrahydrofolate(2-) in the intracellular. 5,10-Methenyltetrahydrofolate 5-hydrolase (decyclizing) (EC 3.5.4.9, 6.3.4.3), encoded by Slit_1345 or MetaCyc_GH9F_1365_MONOMER.
- ATP + formate + (6S)-5,6,7,8-tetrahydrofolate ⇌ 10-formyltetrahydrofolate(2-) + ADP + phosphate in the intracellular. Formate:tetrahydrofolate ligase (ADP-forming) (EC 3.5.4.9, 6.3.4.3), encoded by Slit_0293 or Slit_0942 or Slit_1452 or MetaCyc_GH9F_1365_MONOMER.
- H2O + cis-aconitate(3-) ⇌ citrate in the intracellular. citrate hydro-lyase (cis-aconitate-forming) (EC 4.2.1.3, 4.2.1.4), encoded by Slit_1305 or MetaCyc_GH9F_1325_MONOMER.
- CoA + citrate + ATP ⇌ acetyl-CoA(4-) + oxaloacetate + ADP + phosphate in the intracellular. acetyl-CoA:oxaloacetate C-acetyltransferase [(pro-S)-carboxymethyl-forming, ADP-phosphorylating] (EC 2.3.3.8, 4.1.3.6), encoded by Slit_1836.
- diphosphate(3-) + AMP + acetyl-CoA(4-) ⇌ CoA + acetate + ATP in the intracellular. Acetate:CoA ligase (AMP-forming) (EC 6.2.1.1), encoded by Slit_1976 or MetaCyc_GH9F_2020_MONOMER.
- acetyl phosphate(2-) + ADP ⇌ acetate + ATP in the intracellular. ATP:acetate phosphotransferase (EC 2.7.2.1, 2.7.2.15), encoded by MetaCyc_GH9F_1473_MONOMER.
- H(+) + malonyl-CoA(5-) + ADP + phosphate ⇌ acetyl-CoA(4-) + ATP + bicarbonate in the intracellular. Acetyl-CoA:carbon-dioxide ligase (ADP-forming) (EC 6.4.1.2), encoded by Slit_1405 or Slit_2113 or Slit_2854 or Slit_2856.
- H(+) + CO(2) + reduced ferredoxin + acetyl-CoA(4-) ⇌ CoA + oxidized ferredoxin + pyruvate in the intracellular. pyruvate:ferredoxin 2-oxidoreductase (CoA-acetylating) (EC 1.2.7.-, 1.2.7.1), encoded by Slit_2507 or Slit_2746 or Slit_2747 or Slit_2486.
- 2 H(+) + CO(2) + 2 reduced ferredoxin + succinyl-CoA(5-) ⇌ CoA + 2 oxidized ferredoxin + 2-oxoglutarate in the intracellular. 2-oxoglutarate:ferredoxin oxidoreductase (decarboxylating) (EC 1.2.7.3), encoded by Slit_1834 or Slit_1835 or Slit_2507.
- pyruvate + ATP + phosphate ⇌ H(+) + diphosphate(3-) + AMP + phosphoenolpyruvate in the intracellular. ATP:pyruvate,phosphate phosphotransferase (EC 2.7.9.1), encoded by Slit_0924 or MetaCyc_GH9F_940_MONOMER.
- H(+) + oxaloacetate + phosphate ⇌ CO(2) + H2O + phosphoenolpyruvate in the intracellular. phosphate:oxaloacetate carboxy-lyase (adding phosphate;phosphoenolpyruvate-forming) (EC 4.1.1.31), encoded by Slit_0266.
- H2O + pyruvate + ATP ⇌ 2 H(+) + AMP + phosphoenolpyruvate + phosphate in the intracellular. ATP:pyruvate,water phosphotransferase (EC 2.7.9.2), encoded by Slit_2479 or Slit_0017 or MetaCyc_GH9F_2529_MONOMER.
- CoA + acetyl phosphate(2-) ⇌ acetyl-CoA(4-) + phosphate in the intracellular. acetyl-CoA:phosphate acetyltransferase (EC 2.3.1.8), encoded by MetaCyc_GH9F_459_MONOMER.

Genes: Slit_1976, MetaCyc_GH9F_2020_MONOMER, Slit_0526, Slit_0527, Slit_1263, MetaCyc_GH9F_1282_MONOMER, Slit_1305, MetaCyc_GH9F_1325_MONOMER, Slit_1842, MetaCyc_GH9F_455_MONOMER, Slit_1856, Slit_1251, Slit_0968, Slit_0266, Slit_0924, MetaCyc_GH9F_940_MONOMER, Slit_2479, Slit_0017, MetaCyc_GH9F_2529_MONOMER, Slit_1405, Slit_2113, Slit_2854, Slit_2856, Slit_1838, Slit_1839, Slit_1840, Slit_1841, Slit_0174, MetaCyc_GH9F_175_MONOMER, Slit_1345, MetaCyc_GH9F_1365_MONOMER, Slit_0293, Slit_0942, Slit_1452, Slit_2507, Slit_2746, Slit_2747, Slit_2486, Slit_1836, Slit_1834, Slit_1835, MetaCyc_GH9F_459_MONOMER, MetaCyc_GH9F_1308_MONOMER, MetaCyc_GH9F_1473_MONOMER